Pathway: Lipopolysaccharide biosynthesis - Brucella abortus bv. 1 9-941
KEGG pathway bmb00540
Organism: Brucella abortus bv. 1 9-941 (Prokaryotes > Bacteria > Alphaproteobacteria > Brucella)
The steps and any description are KEGG's general ones. This genome's genes are matched to them by orthology.
Class: Metabolism > Glycan biosynthesis and metabolism

KDO2-lipid A biosynthesis, Raetz pathway, LpxL-LpxM type (module M00060, partly present)
1. UDP-N-acetyl-alpha-D-glucosamine => UDP-3-O-(3-hydroxytetradecanoyl)-N-acetylglucosamine. (3R)-3-Hydroxytetradecanoyl-[acyl-carrier protein] + UDP-N-acetyl-alpha-D-glucosamine <=> Acyl-carrier protein + UDP-3-O-(3-hydroxytetradecanoyl)-N-acetylglucosamine (R04567, EC 2.3.1.129). Catalysed by UDP-N-acetylglucosamine acyltransferase: lpxA (BruAb1_1157).
2. UDP-3-O-(3-hydroxytetradecanoyl)-N-acetylglucosamine => UDP-3-O-(3-hydroxytetradecanoyl)-D-glucosamine. UDP-3-O-(3-hydroxytetradecanoyl)-N-acetylglucosamine + H2O <=> UDP-3-O-(3-hydroxytetradecanoyl)-D-glucosamine + Acetate (R04587, EC 3.5.1.108). Catalysed by UDP-3-O-[3-hydroxymyristoyl] N-acetylglucosamine deacetylase: lpxC (BruAb1_1419).
3. UDP-3-O-(3-hydroxytetradecanoyl)-D-glucosamine => UDP-2,3-bis(3-hydroxytetradecanoyl)glucosamine. UDP-3-O-(3-hydroxytetradecanoyl)-D-glucosamine + (3R)-3-Hydroxytetradecanoyl-[acyl-carrier protein] <=> UDP-2,3-bis(3-hydroxytetradecanoyl)glucosamine + Acyl-carrier protein (R04550, EC 2.3.1.191). Catalysed by UDP-3-O-[3-hydroxymyristoyl] glucosamine N-acyltransferase: lpxD (BruAb1_1159).
4. UDP-2,3-bis(3-hydroxytetradecanoyl)glucosamine => Lipid X. UDP-2,3-bis(3-hydroxytetradecanoyl)glucosamine + H2O <=> UMP + Lipid X (R04549, EC 3.6.1.54). Catalysed by UDP-2,3-diacylglucosamine hydrolase: BruAb1_1156.
5. UDP-2,3-bis(3-hydroxytetradecanoyl)glucosamine + Lipid X => Lipid A disaccharide. UDP-2,3-bis(3-hydroxytetradecanoyl)glucosamine + Lipid X <=> UDP + Lipid A disaccharide (R04606, EC 2.4.1.182). Catalysed by lipid-A-disaccharide synthase: lpxB (BruAb1_1155).
6. Lipid A disaccharide => 2,3,2'3'-Tetrakis(3-hydroxytetradecanoyl)-D-glucosaminyl-1,6-beta-D-glucosamine 1,4'-bisphosphate. ATP + Lipid A disaccharide <=> ADP + 2,3,2'3'-Tetrakis(3-hydroxytetradecanoyl)-D-glucosaminyl-1,6-beta-D-glucosamine 1,4'-bisphosphate (R04657, EC 2.7.1.130). Catalysed by tetraacyldisaccharide 4'-kinase: lpxK (BruAb2_0212).
7. 2,3,2'3'-Tetrakis(3-hydroxytetradecanoyl)-D-glucosaminyl-1,6-beta-D-glucosamine 1,4'-bisphosphate => 3-Deoxy-D-manno-octulosonyl-lipid IV(A). 2,3,2'3'-Tetrakis(3-hydroxytetradecanoyl)-D-glucosaminyl-1,6-beta-D-glucosamine 1,4'-bisphosphate + CMP-3-deoxy-D-manno-octulosonate <=> 3-Deoxy-D-manno-octulosonyl-lipid IV(A) + CMP (R04658, EC 2.4.99.12). Catalysed by 3-deoxy-D-manno-octulosonic-acid transferase: kdtA (BruAb2_0211).
8. 3-Deoxy-D-manno-octulosonyl-lipid IV(A) => KDO2-lipid IVA. 3-Deoxy-D-manno-octulosonyl-lipid IV(A) + CMP-3-deoxy-D-manno-octulosonate <=> KDO2-lipid IVA + CMP (R05074, EC 2.4.99.13). Catalysed by 3-deoxy-D-manno-octulosonic-acid transferase: kdtA.
9. KDO2-lipid IVA => Lauroyl-KDO2-lipid IV(A). Reaction R05146. No gene is listed for this step.
10. Lauroyl-KDO2-lipid IV(A) => KDO2-lipid A. Reaction R05075. No gene is listed for this step.

Further reactions
  3-Deoxy-D-manno-octulosonyl-lipid IV(A) + CMP-3-deoxy-D-manno-octulosonate <=> Di[3-deoxy-D-manno-octulosonyl]-lipid IV(A) + CMP (R06285, EC 2.4.99.13). Catalysed by 3-deoxy-D-manno-octulosonic-acid transferase: kdtA.

Other genes on the map
  BruAb1_0863: lipid
